One subsystem of Faecimonas_gallistercoris_corn_gapFilled_adapted (ParkinsonLab/Chicken_microbiome), a genome-scale metabolic model of an organism or community that the file does not name: 3 reactions and 1 gene.

1. 3-oxoadipate:NAD+ oxidoreductase, EC 1.3.1.32
   H+ + NADH + Maleylacetate -> NAD + 3-Oxoadipate  (cytosol)
   Genes: k141_318_11083_9659

2. 3-oxoadipate:NADP+ oxidoreductase, EC 1.3.1.32
   H+ + NADPH + Maleylacetate -> NADP + 3-Oxoadipate  (cytosol)
   Genes: k141_318_11083_9659

3. maleylacetate reductase, EC 1.3.1.32
   H+ + NADH + 5-Methylmaleylacetate -> NAD + 2-Methyl-3-oxoadipate  (cytosol)
   Genes: k141_318_11083_9659

Subsystem: gamma-hexachlorocyclohexane degradation